Cardiolipin Biosynthesis CL(a-13:0/14:0/15:0/24:0) (SMP0675047)

Organism: Rattus norvegicus
Category: Metabolite Pathway / Metabolic
Propagated by homology from SMP0230547

Description:
Cardiolipin (CL) is an important component of the inner mitochondrial membrane where it constitutes about 20% of the total lipid composition. It is essential for the optimal function of numerous enzymes that are involved in mitochondrial energy metabolism (Wikipedia). Cardiolipin biosynthesis occurs mainly in the mitochondria, but there also exists an alternative synthesis route for CDP-diacylglycerol that takes place in the endoplasmic reticulum. This second route may supplement this pathway. All membrane-localized enzymes are coloured dark green in the image. First, dihydroxyacetone phosphate (or glycerone phosphate) from glycolysis is used by the cytosolic enzyme glycerol-3-phosphate dehydrogenase [NAD(+)] to synthesize sn-glycerol 3-phosphate. Second, the mitochondrial outer membrane enzyme glycerol-3-phosphate acyltransferase esterifies an acyl-group to the sn-1 position of sn-glycerol 3-phosphate to form 1-acyl-sn-glycerol 3-phosphate (lysophosphatidic acid or LPA). Third, the enzyme 1-acyl-sn-glycerol-3-phosphate acyltransferase converts LPA into phosphatidic acid (PA or 1,2-diacyl-sn-glycerol 3-phosphate) by esterifying an acyl-group to the sn-2 position of the glycerol backbone. PA is then transferred to the inner mitochondrial membrane to continue cardiolipin synthesis. Fourth, magnesium-dependent phosphatidate cytidylyltransferase catalyzes the conversion of PA into CDP-diacylglycerol. Fifth, CDP-diacylglycerol--glycerol-3-phosphate 3-phosphatidyltransferase synthesizes phosphatidylglycerophosphate (PGP). Sixth, phosphatidylglycerophosphatase and protein-tyrosine phosphatase dephosphorylates PGP to form phosphatidylglycerol (PG). Last, cardiolipin synthase catalyzes the synthesis of cardiolipin by transferring a phosphatidyl group from a second CDP-diacylglycerol to PG. It requires a divalent metal cation cofactor.

References:
PMID 15057822, PMID 22673903, PMID 15489334, PMID 15632090